2702.95 (emmamglass/bacterialvaginosis_interactions): Glycolysis / Gluconeogenesis
Organism: Gardnerella vaginalis
18 reactions and 29 genes.
The model file names no subsystems; reactions are grouped by the subsystem or pathway that their identifiers have in BiGG, VMH, KEGG or MetaCyc, so a group may be only a fragment of its pathway.
The model names genes by KEGG entries, such as sale:EPH95_00425. These are probably homologs, not this organism's own genes.

reaction | equation | compartment | EC | gene rule | PMID
rxn38359_c: ATP:alpha-D-glucose 6-phosphotransferase | ALPHA-D-GLUCOSE + ATP <-> 6-O-phosphonato-alpha-D-glucopyranose + ADP + H+ | cytosol | 2.7.1.1, 2.7.1.2 | sale:EPH95_00425 or sij:SCIP_0769 or sik:K710_0560 or atm:ANT_08960 or ckl:CKL_1597 or gvh:HMPREF9231_0053 | -
rxn38399_c: RXN-6182 | 6-O-phosphonato-alpha-D-glucopyranose <-> 6-O-phosphonato-beta-D-fructofuranose | cytosol | 5.3.1.9 | vei:Veis_4222 or bln:Blon_0417 or sniv:SFSGTM_15350 | -
rxn33867_c: Phosphoglucomutase | Glucose-1-phosphate <-> D-glucose-6-phosphate | cytosol | 5.4.2.2, 5.4.2.5 | sij:SCIP_0358 or salx:SALLE_v1c03860 | -
rxn34220_c: Glucose-6-Phosphate Isomerase | D-glucose-6-phosphate <-> beta-D-Glucose 6-phosphate | cytosol | 5.1.3.15, 5.3.1.9 | vei:Veis_4222 or bln:Blon_0417 or sniv:SFSGTM_15350 | -
rxn33404_c: Glucokinase | beta-D-Glucose + ATP <-> beta-D-Glucose 6-phosphate + ADP + H+ | cytosol | 2.7.1.1, 2.7.1.2 | sale:EPH95_00425 or sij:SCIP_0769 or sik:K710_0560 or atm:ANT_08960 or ckl:CKL_1597 or gvh:HMPREF9231_0053 | -
rxn33486_c: Glucose-6-Phosphate Isomerase | beta-D-Glucose 6-phosphate <-> D-fructose-6-phosphate | cytosol | 5.3.1.9 | vei:Veis_4222 or bln:Blon_0417 or sniv:SFSGTM_15350 | -
rxn34185_c: Aldose 1-epimerase | D-Glucose <-> beta-D-Glucose | cytosol | 5.1.3.3 | sij:SCIP_0859 | -
rxn35234_c: 2-Phospho-D-glycerate 2,3-phosphomutase | 3-Phosphoglycerate <-> 2-Phospho-D-glycerate | cytosol | 5.4.2.1, 5.4.2.11, 5.4.2.12 | bcho:BcFMB_06125 or gvg:HMPREF0421_20538 or gvi:gll1875 | -
rxn37953_c: 14-3-2-protein | 2-Phospho-D-glycerate <-> Phosphoenolpyruvate + H2O | cytosol | 4.2.1.11 | bde:BDP_0870 | -
rxn35242_c: ATP:pyruvate 2-O-phosphotransferase | ADP + Phosphoenolpyruvate + H+ <-> ATP + Pyruvate | cytosol | 2.7.1.40 | sij:SCIP_0545 | -
rxn31361_c: pyruvate dehydrogenase E1 component alpha subunit | Pyruvate + TPP + H+ -> CO2 + 2-Hydroxyethyl-ThPP | cytosol | 1.2.4.1, 2.2.1.6, 4.1.1.1 | btp:D805_0308 or bsca:BBSC_2168 | -
rxn34240_c: (S)-Lactate:NAD+ oxidoreductase | L-Lactate + NAD <-> NADH + Pyruvate + H+ | cytosol | 1.1.1.27 | bpsp:AH67_06555 | -
rxn31329_c: Enzyme N6-(Dihydrolipoyl)Lysine:Nad+ Oxidoreductase; Dihydrolipoyl Dehydrogenase | Dihydrolipoamide-E + NAD <-> Enzyme N6-(lipoyl)lysine + NADH + H+ | cytosol | 1.8.1.4 | sij:SCIP_0493 | -
rxn38034_c: ALCOHOL-DEHYDROG-RXN | Ethanol + NAD <-> Acetaldehyde + NADH + H+ | cytosol | 1.1.1.1, 1.1.1.71 | gvg:HMPREF0421_20841 or pdo:PSDT_1346 or hya:HY04AAS1_1631 or std:SPPN_10495 | -
rxn38097_c: 1,6-Diphosphofructose aldolase | 1,6-di-O-phosphonato-beta-D-fructofuranose <-> Glycerone-phosphate + Glyceraldehyde3-phosphate | cytosol | 4.1.2.13 | bla:BLA_0119 | -
rxn33035_c: Triosephosphate Isomerase | Glyceraldehyde3-phosphate <-> Glycerone-phosphate | cytosol | 5.3.1.1 | sij:SCIP_0661 | -
rxn38113_c: 3-phosphoglyceraldehyde dehydrogenase | NAD + Phosphate + Glyceraldehyde3-phosphate <-> 1,3-Bisphospho-D-glycerate + NADH + H+ | cytosol | 1.2.1.12, 1.2.1.59 | sij:SCIP_0858 | -
rxn38257_c: 3-PGK | ATP + 3-Phosphoglycerate <-> ADP + 1,3-Bisphospho-D-glycerate | cytosol | 2.7.2.3 | gvh:HMPREF9231_0796 | -

Genes: sale:EPH95_00425, sij:SCIP_0769, sik:K710_0560, atm:ANT_08960, ckl:CKL_1597, gvh:HMPREF9231_0053, sij:SCIP_0358, salx:SALLE_v1c03860, sij:SCIP_0859, sij:SCIP_0858, bde:BDP_0870, bcho:BcFMB_06125, gvg:HMPREF0421_20538, gvi:gll1875, sij:SCIP_0493, sij:SCIP_0545, gvg:HMPREF0421_20841, pdo:PSDT_1346, hya:HY04AAS1_1631, std:SPPN_10495, vei:Veis_4222, bln:Blon_0417, sniv:SFSGTM_15350, bla:BLA_0119, sij:SCIP_0661, btp:D805_0308, bsca:BBSC_2168, bpsp:AH67_06555, gvh:HMPREF9231_0796